One subsystem of SRR9205994.asm1 (Gibbons-Lab/2021_microbiome_course_data), a genome-scale metabolic model of an organism or community that the file does not name: 6 reactions and 4 genes.
The model file names no subsystems; reactions are grouped by the subsystem or pathway that their identifiers have in BiGG, VMH, KEGG or MetaCyc, so a group may be only a fragment of its pathway.

- ATP [cytosol] + Fe(III)dicitrate [periplasm] + H2O [cytosol] -> ADP [cytosol] + Fe(III)dicitrate [cytosol] + H+ [cytosol] + Phosphate [cytosol]. Iron transport from ferric dicitrate via ABC system  periplasm, encoded by k141_26_37 or k141_98_198 or (k141_98_198 and k141_98_200).
- 2 Citrate + Iron (Fe3+) <-> Fe(III)dicitrate in the cytosol. Ferric dicitrate chelation, spontaneous (no gene).
- Ferrypyoverdine P putida KT2440 specific [extracellular space] + H+ [periplasm] -> Ferrypyoverdine P putida KT2440 specific [periplasm] + H+ [cytosol]. Ferrypioverdine  Pputida specific  Ton dependent transport, no gene assigned.
- 2 Ferrypyoverdine P putida KT2440 specific + Reduced pyrroloquinoline-quinone <-> 2 Fe2+ + 2 H+ + Pyrroloquinoline-quinone + 2 Pyoverdine P putida specific in the periplasm. Ferrypyoverdine  dissociation reduction  Pputida specific, no gene assigned.
- ATP [cytosol] + H2O [cytosol] + Pyoverdine P putida specific [periplasm] -> ADP [cytosol] + H+ [cytosol] + Phosphate [cytosol] + Pyoverdine P putida specific [extracellular space]. Pyoverdine export system, encoded by k141_40_116.
- Iron (Fe3+) + Pyoverdine P putida specific <-> Ferrypyoverdine P putida KT2440 specific in the extracellular space. Ferripyoverdine complex formation  P putida KT2440 specific, spontaneous (no gene).

Genes: k141_26_37, k141_98_198, k141_98_200, k141_40_116

Subsystem: Iron uptake and metabolism